filtered-Reactions.tbl (DriesClose/Validation-PaRMMoSaHN): alkane oxidation
Organism: an organism or community that the file does not name
23 reactions and 2 genes.

1. 2,5-dioxopentanoate:NADP+ 5-oxidoreductase (rxn00196_c0), EC 1.2.1.3, 1.1.1.70
   H2O + NADP + 2,5-Dioxopentanoate <=> 2 H+ + 2-Oxoglutarate + NADPH  (cytosol)
   Genes: BCPNCO_18690 or BCPNCO_19415
   KEGG R00264; MetaNetX MNXR106443

2. Acetaldehyde:NAD+ oxidoreductase (rxn00506_c0), EC 1.2.1.3, 1.1.1.70
   H2O + NAD + Acetaldehyde => 2 H+ + NADH + Acetate  (cytosol)
   Genes: BCPNCO_18690 or BCPNCO_19415
   KEGG R00710; MetaNetX MNXR95749

3. 3-aminopropanal:NAD+ oxidoreductase (rxn00653_c0), EC 1.2.1.3, 1.1.1.70
   2 H+ + NADH + beta-Alanine <=> H2O + NAD + 3-Aminopropanal  (cytosol)
   Genes: BCPNCO_18690 or BCPNCO_19415
   KEGG R00904; MetaNetX MNXR95748

4. D-Glyceraldehyde:NAD+ oxidoreductase (rxn01286_c0), EC 1.2.1.3, 1.1.1.70
   H2O + NAD + D-Glyceraldehyde => 2 H+ + NADH + Glycerate  (cytosol)
   Genes: BCPNCO_18690 or BCPNCO_19415
   KEGG R01752; MetaNetX MNXR100310

5. 4-Aminobutyraldehyde:NAD+ oxidoreductase (rxn01459_c0), EC 1.2.1.3, 1.1.1.70
   H2O + NADP + 4-Aminobutanal => 2 H+ + NADPH + GABA  (cytosol)
   Genes: BCPNCO_18690 or BCPNCO_19415
   KEGG R01986; MetaNetX MNXR94991

6. 4-aminobutanal:NAD+ 1-oxidoreductase (rxn01851_c0), EC 1.2.1.3, 1.1.1.70
   H2O + NAD + 4-Aminobutanal => 2 H+ + NADH + GABA  (cytosol)
   Genes: BCPNCO_18690 or BCPNCO_19415
   KEGG R02549; MetaNetX MNXR95191

7. Indole-3-acetaldehyde:NAD+ oxidoreductase (rxn01937_c0), EC 1.2.1.3, 1.1.1.70
   H2O + NAD + Indoleacetaldehyde <=> 2 H+ + NADH + Indoleacetate  (cytosol)
   Genes: BCPNCO_18690 or BCPNCO_19415
   KEGG R02678; MetaNetX MNXR95744

8. 2-Propyn-1-al:NAD+ oxidoreductase (rxn02106_c0), EC 1.2.1.3, 1.1.1.70
   H2O + NAD + 2-Propyn-1-al <=> 2 H+ + NADH + Propynoate  (cytosol)
   Genes: BCPNCO_18690 or BCPNCO_19415
   KEGG R02940; MetaNetX MNXR107839

9. D-Glucuronolactone:NAD+ oxidoreductase (rxn02122_c0), EC 1.2.1.3, 1.1.1.70
   2 H2O + NAD + Glucurone => 3 H+ + NADH + D-Glucarate  (cytosol)
   Genes: BCPNCO_18690 or BCPNCO_19415
   KEGG R02957; MetaNetX MNXR95753

10. 4-Trimethylammoniobutanal:NAD+ 1-oxidoreductase (rxn02350_c0), EC 1.2.1.3, 1.1.1.70
   H2O + NAD + 4-Trimethylammoniobutanal <=> 2 H+ + NADH + gamma-butyrobetaine  (cytosol)
   Genes: BCPNCO_18690 or BCPNCO_19415
   KEGG R03283; MetaNetX MNXR108074

11. 3,4-Dihydroxyphenylacetaldehyde:NAD+ oxidoreductase (rxn02364_c0), EC 1.2.1.3, 1.1.1.70
   H2O + NAD + Protocatechuatealdehyde <=> 2 H+ + NADH + Homoprotocatechuate  (cytosol)
   Genes: BCPNCO_18690 or BCPNCO_19415
   KEGG R03300; MetaNetX MNXR94831

12. (S)-Methylmalonate semialdehyde:NAD+ oxidoreductase (rxn02729_c0), EC 1.2.1.3, 1.1.1.70
   H2O + NAD + 3-Oxo-2-methylpropanoate <=> 2 H+ + NADH + Methylmalonate  (cytosol)
   Genes: BCPNCO_18690 or BCPNCO_19415

13. Imidazole acetaldehyde:NAD+ oxidoreductase (rxn02853_c0), EC 1.2.1.3, 1.1.1.70
   H2O + NAD + Imidazole acetaldehyde <=> 2 H+ + NADH + 4-Imidazoleacetate  (cytosol)
   Genes: BCPNCO_18690 or BCPNCO_19415
   KEGG R04065; MetaNetX MNXR95745

14. 3alpha,7alpha-Dihydroxy-5beta-cholestan-26-al:NAD+ oxidoreductase (rxn03106_c0), EC 1.2.1.3, 1.1.1.70
   H2O + NAD + 3alpha,7alpha-Dihydroxy-5beta-cholestan-26-al <=> 2 H+ + NADH + 3alpha,7alpha-Dihydroxy-5beta-cholestanate  (cytosol)
   Genes: BCPNCO_18690 or BCPNCO_19415
   KEGG R04506; MetaNetX MNXR108934

15. 3,4-Dihydroxymandelaldehyde:NAD+ oxidoreductase (rxn03335_c0), EC 1.2.1.3, 1.1.1.70
   H2O + NAD + 3,4-Dihydroxymandelaldehyde <=> 2 H+ + NADH + Dihydroxymandelic acid  (cytosol)
   Genes: BCPNCO_18690 or BCPNCO_19415
   KEGG R04882; MetaNetX MNXR109188

16. 3-Methoxy-4-hydroxyphenylglycolaldehyde:NAD+ oxidoreductase (rxn03343_c0), EC 1.2.1.3, 1.1.1.70
   H2O + NAD + 3-Methoxy-4-hydroxyphenylglycolaldehyde <=> 2 H+ + NADH + Vanillylmandelic acid  (cytosol)
   Genes: BCPNCO_18690 or BCPNCO_19415
   KEGG R04891; MetaNetX MNXR109196

17. 5-Hydroxyindoleacetaldehyde:NAD+ oxidoreductase (rxn03354_c0), EC 1.2.1.3, 1.1.1.70
   H2O + NAD + 5-Hydroxyindoleacetaldehyde <=> 2 H+ + NADH + 5-Hydroxyindoleacetate  (cytosol)
   Genes: BCPNCO_18690 or BCPNCO_19415
   KEGG R04903; MetaNetX MNXR109205

18. N4-Acetylaminobutanal:NAD+ oxidoreductase (rxn03423_c0), EC 1.2.1.3, 1.1.1.70
   H2O + NAD + N4-Acetylaminobutanal <=> 2 H+ + NADH + 4-Acetamidobutanoate  (cytosol)
   Genes: BCPNCO_18690 or BCPNCO_19415
   KEGG R05050; MetaNetX MNXR101805

19. Chloroacetaldehyde:NAD+ oxidoreductase (rxn03598_c0), EC 1.2.1.3, 1.1.1.70
   H2O + NAD + 2-Chloroethanal <=> 2 H+ + NADH + Chloroacetic acid  (cytosol)
   Genes: BCPNCO_18690 or BCPNCO_19415
   KEGG R05286; MetaNetX MNXR109457

20. Aldehyde:NAD+ oxidoreductase (rxn04234_c0), EC 1.2.1.3, 1.1.1.70
   H2O + NAD + Perillaldehyde <=> 2 H+ + NADH + Perillic acid  (cytosol)
   Genes: BCPNCO_18690 or BCPNCO_19415
   KEGG R06366; MetaNetX MNXR110183

21. 1-octanal dehydrogenase (NAD+) (rxn09975_c0), EC 1.2.1.3, 1.1.1.70
   H2O + NAD + octanal <=> 2 H+ + NADH + octanoate  (cytosol)
   Genes: BCPNCO_18690 or BCPNCO_19415
   MetaNetX MNXR95760

22. fatty aldehyde dehydrogenase (rxn19124_c0), EC 1.2.1.3, 1.1.1.70
   H2O + NAD + 1-Octanal <=> 2 H+ + NADH + octanoate  (cytosol)
   Genes: BCPNCO_18690 or BCPNCO_19415

23. 3-Butyn-1-al:NAD+ oxidoreductase (rxn33160_c0), EC 1.2.1.3, 1.1.1.70
   H2O + NAD + 3-Butyn-1-al <=> 2 H+ + NADH + 3-Butynoate  (cytosol)
   Genes: BCPNCO_18690 or BCPNCO_19415

Genes: BCPNCO_18690, BCPNCO_19415